target_model_Cluster22_t1pks (kaist-sbml/gem): Pentose Phosphate Pathway
Organism: an organism or community that the file does not name
14 reactions and 27 genes.

reaction | equation | compartment | EC | gene rule | PMID
EDA: 2-dehydro-3-deoxy-phosphogluconate aldolase | 2-Dehydro-3-deoxy-D-gluconate 6-phosphate => Glyceraldehyde 3-phosphate + Pyruvate | cytoplasm | 4.1.2.14, 4.1.2.55 | SCO0852 or XNR_RS22710 or SCO3495 | -
TALA: transaldolase | Sedoheptulose 7-phosphate + Glyceraldehyde 3-phosphate <=> D-Fructose 6-phosphate + D-Erythrose 4-phosphate | cytoplasm | 2.2.1.2 | XNR_RS24410 | -
FBA3: Sedoheptulose 1,7-bisphosphate D-glyceraldehyde-3-phosphate-lyase | Sedoheptulose 1,7-bisphosphate <=> Dihydroxyacetone phosphate + D-Erythrose 4-phosphate | cytoplasm | 4.1.2, 4.1.2.13 | XNR_RS15860 | -
TKT2: transketolase | D-Erythrose 4-phosphate + D-Xylulose 5-phosphate <=> Glyceraldehyde 3-phosphate + D-Fructose 6-phosphate | cytoplasm | 2.2.1.1 | XNR_RS24415 or XNR_RS24415 | -
TKT1: transketolase | alpha-D-Ribose 5-phosphate + D-Xylulose 5-phosphate <=> Sedoheptulose 7-phosphate + Glyceraldehyde 3-phosphate | cytoplasm | 2.2.1.1 | XNR_RS24415 or XNR_RS24415 | -
PFK_3: phosphofructokinase (s7p) | ATP + Sedoheptulose 7-phosphate => ADP + Sedoheptulose 1,7-bisphosphate + H+ | cytoplasm | 2.7.1, 2.7.1.11 | XNR_RS27740 or XNR_RS06970 or XNR_RS27740 or XNR_RS06970 | -
G1DH: glucose 1-dehydrogenase | D-Glucose + NAD+ => NADH + H+ + D-Glucono-1,5-lactone | cytoplasm | - | XNR_RS25880 or XNR_RS29155 or XNR_RS18940 or XNR_RS25470 or XNR_RS22095 or XNR_RS04475 or XNR_RS27235 or XNR_RS24800 or XNR_RS04485 | -
G6PDH2: glucose 6-phosphate dehydrogenase | NADP+ + D-Glucose 6-phosphate => 6-phospho-D-glucono-1,5-lactone + H+ + NADPH | cytoplasm | - | XNR_RS00680 or XNR_RS24405 | -
PGL: 6-phosphogluconolactonase | H2O + 6-phospho-D-glucono-1,5-lactone => H+ + 6-Phospho-D-gluconate | cytoplasm | 3.1.1.31 | XNR_RS24395 | -
GND: phosphogluconate dehydrogenase (NADP) | NADP+ + 6-Phospho-D-gluconate => CO2 + D-Ribulose 5-phosphate + NADPH | cytoplasm | 1.1.1.351, 1.1.1.44 | XNR_RS27960 or XNR_RS14915 or XNR_RS27960 or XNR_RS14915 | - Closed in the default model.
RPE: ribulose 5-phosphate 3-epimerase | D-Ribulose 5-phosphate <=> D-Xylulose 5-phosphate | cytoplasm | 5.1.3.1 | XNR_RS26700 | -
PKT: phosphoketolase | Phosphate + D-Xylulose 5-phosphate => H2O + Acetyl phosphate + Glyceraldehyde 3-phosphate | cytoplasm | - | XNR_RS04095 | -
RPI: ribose-5-phosphate isomerase | alpha-D-Ribose 5-phosphate <=> D-Ribulose 5-phosphate | cytoplasm | 5.3.1.6 | SCO0579 or SCO1224 or XNR_RS21370 | -
GND2: phosphogluconate dehydrogenase (NAD) | 6-Phospho-D-gluconate + NAD+ => NADH + CO2 + D-Ribulose 5-phosphate | cytoplasm | - | XNR_RS27960 or XNR_RS14915 or XNR_RS27960 or XNR_RS14915 | -